1778.48 (emmamglass/ProbioticsAndWomensHealth): Steroid biosynthesis
Organism: Mycobacterium gordonae
4 reactions and 2 genes.
The model file names no subsystems; reactions are grouped by the subsystem or pathway that their identifiers have in BiGG, VMH, KEGG or MetaCyc, so a group may be only a fragment of its pathway.
Gene identifiers with a prefix, such as hhy:Halhy_4865, appear to be sequence matches in KEGG and can belong to other species.

reaction | equation | compartment | EC | gene rule | PMID
5alpha-cholest-7-en-3beta-ol, NAD(P)H:oxygen 5-oxidoreductase | Episterol + NADP <-> 5-Dehydroepisterol + NADPH + H+ | cytosol | 1.14.21.6 | hhy:Halhy_4865 or hch:HCH_01597 | -
R07491 | Episterol <-> 2 H+ + 5-Dehydroepisterol | cytosol | 1.14.21.6, 1.3.3.- | hhy:Halhy_4865 or hch:HCH_01597 | -
rxn07317 | delta7-Avenasterol <-> 5-Dehydroavenasterol + 2 H+ | cytosol | 1.14.21.6 | hhy:Halhy_4865 or hch:HCH_01597 | -
Delta7-Sterol-C5(6)-Desaturase | Lathosterol + NADPH + O2 + H+ -> Provitamin D3 + 2 H2O + NADP | cytosol | 1.14.21.6 | hhy:Halhy_4865 or hch:HCH_01597 | -